2702.94 (emmamglass/Gardnerella_Pangenome): Selenocompound metabolism
Organism: Gardnerella vaginalis
7 reactions and 16 genes.
The model file names no subsystems; reactions are grouped by the subsystem or pathway that their identifiers have in BiGG, VMH, KEGG or MetaCyc, so a group may be only a fragment of its pathway.
The model names genes by KEGG entries, such as pmob:HG718_01310. These are probably homologs, not this organism's own genes.

1. ATP:selenate adenylyltransferase (rxn23129_c), EC 2.7.7.4
   Selenate + ATP ⇌ PPi + Adenylylselenate  (cytosol)
   Genes: pmob:HG718_01310 or cdq:BOQ54_18705 or bra:BRADO1063 or aol:S58_11700 or fer:FNB15_04195

2. Hydrogen selenide:NADP+ oxidoreductase (rxn32752_c), EC 1.8.1.-, 1.8.1.9
   Selenite + 3 NADPH + 4 H+ ⇌ Selenide + 3 H2O + 3 NADP  (cytosol)
   Genes: bsca:BBSC_2564 or mmin:MMIN_38450

3. CHLREDRAFT_179884 aminotransferase-like protein [SP:A8JGE3_CHLRE] (rxn34306_c), EC 4.4.1.16
   Selenocysteine + AH2 ⇌ L-Alanine + Selenide + A  (cytosol)
   Genes: bbf:BBB_0819 or cuj:CUL131002_1183c or rvi:RVIR1_05940

4. methaneselenol:NADP+ oxidoreductase (rxn16213_c), EC 1.8.1.9
   Methylselenic acid + 2 NADPH + 3 H+ ⇌ Methaneselenol + 2 H2O + 2 NADP  (cytosol)
   Genes: bsca:BBSC_2564 or mmin:MMIN_38450

5. Selenocystathionine L-homocysteine-lyase (deaminating) (rxn03379_c), EC 4.4.1.8
   Selenocystathionine + H2O ⇌ Selenohomocysteine + NH3 + Pyruvate  (cytosol)
   Genes: caer:CSV91_00195 or badl:BADO_0519

6. 5-methyltetrahydropteroyltri-L-glutamate:L-selenohomocysteine Se-methyltransferase (rxn16206_c), EC 2.1.1.13, 2.1.1.14
   5-Methyltetrahydropteroyltri-L-glutamate + Selenohomocysteine ⇌ Selenomethionine + Tetrahydropteroyltri-L-glutamate  (cytosol)
   Genes: bcat:BBCT_0859 or daa:AKL17_2636 or ard:AXF14_09265

7. Selenomethionine:tRNAMet ligase (AMP-forming) (rxn06781_c), EC 6.1.1.10
   ATP + 2 H+ + Selenomethionine + tRNA(Met) ⇌ Selenomethionyl-tRNA(Met) + PPi + AMP  (cytosol)
   Genes: sij:SCIP_1411